# Amino sugar and nucleotide sugar metabolism - Rahnella aquatilis HX2
KEGG pathway raa00520
Organism: Rahnella aquatilis HX2 (Prokaryotes > Bacteria > Enterobacteria > Rahnella)
Projected from a reference pathway through KEGG orthologs, so not all of it need apply to this organism.
Class: Metabolism > Glycan biosynthesis and metabolism

UDP-MurNAc biosynthesis, Fru-6P => UDP-MurNAc (module M00995, complete in this genome)
1) D-Fructose 6-phosphate => D-Glucosamine 6-phosphate. L-Glutamine + D-Fructose 6-phosphate <=> L-Glutamate + D-Glucosamine 6-phosphate (R00768, EC 2.6.1.16). Catalysed by glutamine---fructose-6-phosphate transaminase (isomerizing): Q7S_22450.
2) D-Glucosamine 6-phosphate <=> alpha-D-Glucosamine 1-phosphate. alpha-D-Glucosamine 1-phosphate <=> D-Glucosamine 6-phosphate (R02060, EC 5.4.2.10). Catalysed by phosphoglucosamine mutase: glmM (Q7S_02400).
3) alpha-D-Glucosamine 1-phosphate => N-Acetyl-alpha-D-glucosamine 1-phosphate. Acetyl-CoA + alpha-D-Glucosamine 1-phosphate <=> CoA + N-Acetyl-alpha-D-glucosamine 1-phosphate (R05332, EC 2.3.1.157). Catalysed by bifunctional UDP-N-acetylglucosamine pyrophosphorylase / glucosamine-1-phosphate N-acetyltransferase: glmU (Q7S_22445).
4) N-Acetyl-alpha-D-glucosamine 1-phosphate => UDP-N-acetyl-alpha-D-glucosamine. UTP + N-Acetyl-alpha-D-glucosamine 1-phosphate <=> Diphosphate + UDP-N-acetyl-alpha-D-glucosamine (R00416, EC 2.7.7.23). Catalysed by bifunctional UDP-N-acetylglucosamine pyrophosphorylase / glucosamine-1-phosphate N-acetyltransferase: glmU.
5) UDP-N-acetyl-alpha-D-glucosamine => UDP-N-acetyl-3-(1-carboxyvinyl)-D-glucosamine. Phosphoenolpyruvate + UDP-N-acetyl-alpha-D-glucosamine <=> UDP-N-acetyl-3-(1-carboxyvinyl)-D-glucosamine + Orthophosphate (R00660, EC 2.5.1.7). Catalysed by UDP-N-acetylglucosamine 1-carboxyvinyltransferase: Q7S_20175.
6) UDP-N-acetyl-3-(1-carboxyvinyl)-D-glucosamine => UDP-N-acetylmuramate. UDP-N-acetylmuramate + NAD+ <=> UDP-N-acetyl-3-(1-carboxyvinyl)-D-glucosamine + NADH + H+ (R03191, EC 1.3.1.98). Catalysed by UDP-N-acetylmuramate dehydrogenase: Q7S_21055. Alternatively: UDP-N-acetylmuramate + NADP+ <=> UDP-N-acetyl-3-(1-carboxyvinyl)-D-glucosamine + NADPH + H+ (R03192, EC 1.3.1.98). Catalysed by UDP-N-acetylmuramate dehydrogenase: Q7S_21055.

UDP-Glc biosynthesis, Glc => UDP-Glc (module M00549, complete in this genome)
1) alpha-D-Glucose => alpha-D-Glucose 6-phosphate. ATP + alpha-D-Glucose <=> ADP + alpha-D-Glucose 6-phosphate (R01786, EC 2.7.1.2). Catalysed by glucokinase: glk (Q7S_05435).
2) alpha-D-Glucose 6-phosphate <=> D-Glucose 1-phosphate. D-Glucose 1-phosphate <=> alpha-D-Glucose 6-phosphate (R00959, EC 5.4.2.2). Catalysed by phosphoglucomutase: Q7S_16005.
3) D-Glucose 1-phosphate <=> UDP-glucose. UTP + D-Glucose 1-phosphate <=> Diphosphate + UDP-glucose (R00289, EC 2.7.7.9). Catalysed by UTP--glucose-1-phosphate uridylyltransferase: Q7S_08520.

GDP-Man biosynthesis, Fru-6P => GDP-Man (module M01000, complete in this genome)
1) D-Fructose 6-phosphate <=> D-Mannose 6-phosphate. D-Mannose 6-phosphate <=> D-Fructose 6-phosphate (R00772, EC 5.3.1.8). Catalysed by mannose-6-phosphate isomerase: Q7S_11160.
2) D-Mannose 6-phosphate <=> D-Mannose 1-phosphate (R01818, EC 5.4.2.8). Catalysed by phosphomannomutase: Q7S_18055, Q7S_21415.
3) D-Mannose 1-phosphate <=> GDP-mannose. GTP + D-Mannose 1-phosphate <=> Diphosphate + GDP-mannose (R00885, EC 2.7.7.13). Catalysed by mannose-1-phosphate guanylyltransferase: Q7S_18060.

UDP-Gal biosynthesis, Gal => UDP-Gal (module M00554, complete in this genome)
1) alpha-D-Galactose => alpha-D-Galactose 1-phosphate. ATP + alpha-D-Galactose <=> ADP + alpha-D-Galactose 1-phosphate (R01092, EC 2.7.1.6). Catalysed by galactokinase: Q7S_15740.
2) alpha-D-Galactose 1-phosphate <=> UDP-alpha-D-galactose. UDP-glucose + alpha-D-Galactose 1-phosphate <=> D-Glucose 1-phosphate + UDP-alpha-D-galactose (R00955, EC 2.7.7.12). Catalysed by UDPglucose--hexose-1-phosphate uridylyltransferase: Q7S_15735.

UDP-GlcA/GalA biosynthesis, UDP-Glc => UDP-GlcA => UDP-GalA (module M00999, complete in this genome)
1) UDP-glucose => UDP-glucuronate. UDP-glucose + H2O + 2 NAD+ <=> UDP-glucuronate + 2 NADH + 2 H+ (R00286, EC 1.1.1.22). Catalysed by UDPglucose 6-dehydrogenase: Q7S_13180.
2) UDP-glucuronate <=> UDP-D-galacturonate (R01385, EC 5.1.3.6). Catalysed by UDP-glucuronate 4-epimerase: Q7S_13175.

Further reactions
* 1,6-Anhydro-N-acetyl-beta-muramate => N-Acetylmuramic acid 6-phosphate. ATP + 1,6-Anhydro-N-acetyl-beta-muramate + H2O <=> ADP + N-Acetylmuramic acid 6-phosphate (R12755, EC 2.7.1.170). Catalysed by anhydro-N-acetylmuramic acid kinase: anmK (Q7S_13795).
* N-Acetyl-D-glucosamine => N-Acetyl-D-glucosamine 6-phosphate. ATP + N-Acetyl-D-glucosamine <=> ADP + N-Acetyl-D-glucosamine 6-phosphate (R01201, EC 2.7.1.59). Catalysed by N-acetylglucosamine kinase: Q7S_13235.
* UDP-glucose <=> UDP-alpha-D-galactose (R00291, EC 5.1.3.2). Catalysed by UDP-glucose 4-epimerase: Q7S_15730.
* D-Glucosamine 6-phosphate => D-Fructose 6-phosphate. D-Glucosamine 6-phosphate + H2O <=> D-Fructose 6-phosphate + Ammonia (R00765, EC 3.5.99.6). Catalysed by glucosamine-6-phosphate deaminase: nagB (Q7S_16060).
* UDP-N-acetyl-alpha-D-glucosamine <=> UDP-N-acetyl-D-mannosamine (R00420, EC 5.1.3.14). Catalysed by UDP-N-acetylglucosamine 2-epimerase (non-hydrolysing): Q7S_21655.
* Chitin => N-Acetyl-D-glucosamine. Chitin + H2O <=> N-Acetyl-D-glucosamine + Chitin (R01206, EC 3.2.1.14). Catalysed by chitinase: Q7S_19225, Q7S_17415; bifunctional chitinase/lysozyme: Q7S_19490.
* N-Acetyl-D-mannosamine 6-phosphate <=> N-Acetyl-D-glucosamine 6-phosphate. N-Acetyl-D-glucosamine 6-phosphate <=> N-Acetyl-D-mannosamine 6-phosphate (R02087, EC 5.1.3.9). Catalysed by N-acylglucosamine-6-phosphate 2-epimerase: Q7S_03065.
* N-Acetyl-D-glucosamine 6-phosphate => D-Glucosamine 6-phosphate. N-Acetyl-D-glucosamine 6-phosphate + H2O <=> D-Glucosamine 6-phosphate + Acetate (R02059, EC 3.5.1.25). Catalysed by N-acetylglucosamine-6-phosphate deacetylase: nagA (Q7S_16065).
* N-Acetyl-D-glucosamine => N-Acetyl-D-glucosamine 6-phosphate. Protein N(pi)-phospho-L-histidine + N-Acetyl-D-glucosamine <=> Protein histidine + N-Acetyl-D-glucosamine 6-phosphate (R05199, EC 2.7.1.193). Catalysed by sugar PTS system EIIA component: Q7S_05295; N-acetylglucosamine PTS system EIICBA or EIICB component: Q7S_16055.
* Chitin => Chitobiose. Chitin + H2O <=> Chitobiose + Chitin (R02334, EC 3.2.1.14). Catalysed by chitinase: Q7S_19225, Q7S_17415; bifunctional chitinase/lysozyme: Q7S_19490.
* Chitobiose => N-Acetyl-D-glucosamine. Chitobiose + H2O <=> 2 N-Acetyl-D-glucosamine (R00022, EC 3.2.1.52). Catalysed by beta-N-acetylhexosaminidase: Q7S_14840.
* N-Acetylmuramic acid 6-phosphate <=> N-Acetyl-D-glucosamine 6-phosphate. (R)-Lactate + N-Acetyl-D-glucosamine 6-phosphate <=> N-Acetylmuramic acid 6-phosphate + H2O (R08555, EC 4.2.1.126). Catalysed by N-acetylmuramic acid 6-phosphate etherase: murQ (Q7S_17255).
* N-Acetylmuramate => N-Acetylmuramic acid 6-phosphate. N-Acetylmuramate + Protein N(pi)-phospho-L-histidine <=> N-Acetylmuramic acid 6-phosphate + Protein histidine (R08559, EC 2.7.1.192). Catalysed by sugar PTS system EIIA component: Q7S_05295.
* alpha-D-Glucose 6-phosphate <=> beta-D-Fructose 6-phosphate (R02740, EC 5.3.1.9). Catalysed by glucose-6-phosphate isomerase: pgi (Q7S_20835).
* alpha-D-Glucose 6-phosphate <=> D-Fructose 6-phosphate (R13199, EC 5.3.1.9). Catalysed by glucose-6-phosphate isomerase: pgi.
* D-Glucose 1-phosphate <=> ADP-glucose. ATP + D-Glucose 1-phosphate <=> Diphosphate + ADP-glucose (R00948, EC 2.7.7.27). Catalysed by glucose-1-phosphate adenylyltransferase: glgC (Q7S_01025).
* D-Mannose => D-Mannose 6-phosphate. Protein N(pi)-phospho-L-histidine + D-Mannose <=> Protein histidine + D-Mannose 6-phosphate (R02630, EC 2.7.1.191). Catalysed by mannose PTS system EIIAB component: Q7S_14610; mannose PTS system EIIC component: Q7S_14615; mannose PTS system EIID component: Q7S_14620.
* D-Fructose => D-Fructose 6-phosphate. ATP + D-Fructose <=> ADP + D-Fructose 6-phosphate (R00760, EC 2.7.1.4). Catalysed by fructokinase: Q7S_24626, Q7S_17120, Q7S_25966.
* D-Glucose => alpha-D-Glucose 6-phosphate. Protein N(pi)-phospho-L-histidine + D-Glucose <=> Protein histidine + alpha-D-Glucose 6-phosphate (R02738, EC 2.7.1.199). Catalysed by sugar PTS system EIIA component: Q7S_05295; glucose PTS system EIICB or EIICBA component: Q7S_14870; maltose/glucose PTS system EIICB component: Q7S_03060, Q7S_03795, Q7S_11070.

Other genes on the map
* wecC (Q7S_21650): UDP-N-acetyl-D-mannosamine dehydrogenase [K02472; EC 1.1.1.336]
* Q7S_05670: oxidoreductase domain-containing protein [K13020; EC 1.1.1.335]
* Q7S_14230: bifunctional UDP-glucuronic acid decarboxylase/UDP-4-amino-4-deoxy-L-arabinose formyltransferase [K10011; EC 2.1.2.13, 1.1.1.305]
* Q7S_14240: UDP-4-amino-4-deoxy-L-arabinose--oxoglutarate aminotransferase [K07806; EC 2.6.1.87]
* Q7S_14235: undecaprenyl phosphate 4-deoxy-4-formamido-L-arabinose transferase [K10012; EC 2.4.2.53]
* Q7S_14225: 4-deoxy-4-formamido-L-arabinose-phosphoundecaprenol deformylase ArnD [K13014; EC 3.5.1.-]
* Q7S_18045: GDP-mannose 4,6-dehydratase [K01711; EC 4.2.1.47]

Modules complete in this genome
* UDP-Glc biosynthesis, Glc => UDP-Glc (M00549)
* UDP-Gal biosynthesis, Gal => UDP-Gal (M00554)
* UDP-GlcNAc biosynthesis, prokaryotes, Fru-6P => UDP-GlcNAc (M00909)
* UDP-MurNAc biosynthesis, Fru-6P => UDP-MurNAc (M00995)
* UDP-GlcA/GalA biosynthesis, UDP-Glc => UDP-GlcA => UDP-GalA (M00999)
* GDP-Man biosynthesis, Fru-6P => GDP-Man (M01000)
